Pseudomonas_A_stutzeri_MAG_01__testmultiplegenomes_RAST_fbamodel_SEED_model (TheMEMOLab/SalmonMicrobialGenomeAtlas_SMGA): Arginine and proline metabolism
Organism: an organism or community that the file does not name
29 reactions and 40 genes.
The model file names no subsystems; reactions are grouped by the subsystem or pathway that their identifiers have in BiGG, VMH, KEGG or MetaCyc, so a group may be only a fragment of its pathway.

- 2-Oxoglutarate + N2-Succinyl-L-ornithine ⇌ L-Glutamate + N-Succinyl-L-glutamate 5-semialdehyde in the cytosol_0. N2-succinyl-L-ornithine:2-oxoglutarate 5-aminotransferase (EC 2.6.1.13, 2.6.1.81), encoded by Pseudomonas_A_stutzeri_MAG_01__testmultiplegenomes.RAST.CDS.3078.
- ATP + L-Glutamate → ADP + L-Glutamyl 5-phosphate in the cytosol_0. ATP:L-glutamate 5-phosphotransferase (EC 2.7.2.11), encoded by Pseudomonas_A_stutzeri_MAG_01__testmultiplegenomes.RAST.CDS.1369.
- NADPH + H+ + L-Glutamyl 5-phosphate → NADP + Phosphate + L-Glutamate5-semialdehyde in the cytosol_0. L glutamate 5 semialdehyde NADP plus 5 oxidoreductase phosphorylating (EC 1.2.1.41), encoded by Pseudomonas_A_stutzeri_MAG_01__testmultiplegenomes.RAST.CDS.459.
- L-Glutamate5-semialdehyde → H2O + H+ + 1-Pyrroline-5-carboxylate in the cytosol_0. L-glutamate 5-semialdehyde dehydratase (spontaneous), encoded by unknown gene.
- FAD + L-Proline ⇌ FADH2 + 1-Pyrroline-5-carboxylate in the cytosol_0. Proline dehydrogenase (EC 1.5.99.8), encoded by Pseudomonas_A_stutzeri_MAG_01__testmultiplegenomes.RAST.CDS.3505.
- NADP + L-Proline ⇌ NADPH + 2 H+ + 1-Pyrroline-5-carboxylate in the cytosol_0. L-Proline:NADP+ 5-oxidoreductase (EC 1.5.1.2), encoded by Pseudomonas_A_stutzeri_MAG_01__testmultiplegenomes.RAST.CDS.1600.
- NAD + L-Proline ⇌ NADH + 2 H+ + 1-Pyrroline-5-carboxylate in the cytosol_0. L-Proline:NAD+ 5-oxidoreductase (EC 1.5.1.2), encoded by Pseudomonas_A_stutzeri_MAG_01__testmultiplegenomes.RAST.CDS.1600.
- H2O + NAD + L-Glutamate5-semialdehyde → NADH + L-Glutamate + 2 H+ in the cytosol_0. L-Glutamate 5-semialdehyde:NAD+ oxidoreductase (EC 1.2.1.88, 1.5.1.12), encoded by Pseudomonas_A_stutzeri_MAG_01__testmultiplegenomes.RAST.CDS.3505.
- Acetyl-CoA + L-Glutamate → CoA + H+ + N-Acetyl-L-glutamate in the cytosol_0. Acetyl-CoA:L-glutamate N-acetyltransferase (EC 2.3.1.1), encoded by (Pseudomonas_A_stutzeri_MAG_01__testmultiplegenomes.RAST.CDS.2887 or Pseudomonas_A_stutzeri_MAG_01__testmultiplegenomes.RAST.CDS.2696) or (Pseudomonas_A_stutzeri_MAG_01__testmultiplegenomes.RAST.CDS.1927 or Pseudomonas_A_stutzeri_MAG_01__testmultiplegenomes.RAST.CDS.2360 or Pseudomonas_A_stutzeri_MAG_01__testmultiplegenomes.RAST.CDS.3058 or Pseudomonas_A_stutzeri_MAG_01__testmultiplegenomes.RAST.CDS.1856 or Pseudomonas_A_stutzeri_MAG_01__testmultiplegenomes.RAST.CDS.3756 or Pseudomonas_A_stutzeri_MAG_01__testmultiplegenomes.RAST.CDS.1928) or Pseudomonas_A_stutzeri_MAG_01__testmultiplegenomes.RAST.CDS.1145.
- L-Glutamate + N-Acetylornithine ⇌ Ornithine + N-Acetyl-L-glutamate in the cytosol_0. N2-Acetyl-L-ornithine:L-glutamate N-acetyltransferase (EC 2.3.1.35), encoded by Pseudomonas_A_stutzeri_MAG_01__testmultiplegenomes.RAST.CDS.2696.
- Ornithine + H+ → CO2 + Putrescine in the cytosol_0. L ornithine carboxy lyase putrescine forming (EC 4.1.1.17), encoded by Pseudomonas_A_stutzeri_MAG_01__testmultiplegenomes.RAST.CDS.68.
- NADPH + H+ + Putrescine + L-Aspartate4-semialdehyde ⇌ H2O + NADP + (2S)-2-amino-5-[(3-aminopropyl)amino]pentanoate in the cytosol_0. carboxyspermidine NADP plus oxidoreductase (EC 1.5.1.-, 1.5.1.43), encoded by Pseudomonas_A_stutzeri_MAG_01__testmultiplegenomes.RAST.CDS.3672.
- H+ + (2S)-2-amino-5-[(3-aminopropyl)amino]pentanoate → CO2 + Spermidine in the cytosol_0. carboxyspermidine carboxy-lyase (spermidine-forming) (EC 4.1.1.-, 4.1.1.96), encoded by Pseudomonas_A_stutzeri_MAG_01__testmultiplegenomes.RAST.CDS.3671.
- H2O + N-Acetylornithine ⇌ Acetate + Ornithine in the cytosol_0. N2-Acetyl-L-ornithine amidohydrolase (EC 3.5.1.14, 3.5.1.16), encoded by Pseudomonas_A_stutzeri_MAG_01__testmultiplegenomes.RAST.CDS.2886.
- H2O + N-Acetyl-L-citrulline ⇌ Acetate + Citrulline in the cytosol_0. N-acetyl-L-citrulline amidohydrolase (EC 3.5.1.16), encoded by Pseudomonas_A_stutzeri_MAG_01__testmultiplegenomes.RAST.CDS.2886.
- Ornithine + Carbamoylphosphate → Phosphate + H+ + Citrulline in the cytosol_0. Carbamoyl-phosphate:L-ornithine carbamoyltransferase (EC 2.1.3.3), encoded by Pseudomonas_A_stutzeri_MAG_01__testmultiplegenomes.RAST.CDS.1588 or Pseudomonas_A_stutzeri_MAG_01__testmultiplegenomes.RAST.CDS.1352.
- ATP + N-Acetyl-L-glutamate ⇌ ADP + n-acetylglutamyl-phosphate in the cytosol_0. ATP:N-acetyl-L-glutamate 5-phosphotransferase (EC 2.7.2.8), encoded by Pseudomonas_A_stutzeri_MAG_01__testmultiplegenomes.RAST.CDS.2815.
- NADPH + H+ + n-acetylglutamyl-phosphate → NADP + Phosphate + 2-Acetamido-5-oxopentanoate in the cytosol_0. N acetyl L glutamate 5 semialdehyde NADP plus 5 oxidoreductase phosphrylating (EC 1.2.1.38), encoded by Pseudomonas_A_stutzeri_MAG_01__testmultiplegenomes.RAST.CDS.614.
- H2O + N-Succinyl-L-glutamate ⇌ L-Glutamate + Succinate in the cytosol_0. N-succinyl-L-glutamate amidohydrolase (EC 3.5.1.96), encoded by Pseudomonas_A_stutzeri_MAG_01__testmultiplegenomes.RAST.CDS.3080.
- H2O + gamma-Glutamyl-GABA ⇌ L-Glutamate + GABA in the cytosol_0. 4-(Glutamylamino)butanoate amidohydrolase (EC 3.5.1.94), encoded by Pseudomonas_A_stutzeri_MAG_01__testmultiplegenomes.RAST.CDS.4664.
- H2O + H+ + Creatinine ⇌ NH3 + N-Methylhydantoin in the cytosol_0. Creatinine iminohydrolase (EC 3.5.4.1, 3.5.4.21), encoded by Pseudomonas_A_stutzeri_MAG_01__testmultiplegenomes.RAST.CDS.1694.
- H2O + L-Arginine → NH3 + Citrulline in the cytosol_0. L-Arginine iminohydrolase (EC 3.5.3.6), encoded by Pseudomonas_A_stutzeri_MAG_01__testmultiplegenomes.RAST.CDS.1589.
- H2O + 4-Guanidinobutanamide → NH3 + 4-Guanidinobutanoate in the cytosol_0. 4-Guanidinobutanamide amidohydrolase (EC 3.5.1.4), encoded by Pseudomonas_A_stutzeri_MAG_01__testmultiplegenomes.RAST.CDS.4611 or Pseudomonas_A_stutzeri_MAG_01__testmultiplegenomes.RAST.CDS.1330.
- L-Arginine + H+ → CO2 + Agmatine in the cytosol_0. L arginine carboxy lyase agmatine forming (EC 4.1.1.19), encoded by Pseudomonas_A_stutzeri_MAG_01__testmultiplegenomes.RAST.CDS.51.
- H2O + Agmatine → NH3 + N-Carbamoylputrescine in the cytosol_0. Agmatine iminohydrolase (EC 3.5.3.12), encoded by Pseudomonas_A_stutzeri_MAG_01__testmultiplegenomes.RAST.CDS.4660.
- H2O + 2 H+ + N-Carbamoylputrescine → CO2 + NH3 + Putrescine in the cytosol_0. N-Carbamoylputrescine amidohydrolase (EC 3.5.1.53), encoded by Pseudomonas_A_stutzeri_MAG_01__testmultiplegenomes.RAST.CDS.4661.
- H2O + NADP + 4-Aminobutanal → NADPH + 2 H+ + GABA in the cytosol_0. 4-Aminobutyraldehyde:NAD+ oxidoreductase (EC 1.2.1.3), encoded by Pseudomonas_A_stutzeri_MAG_01__testmultiplegenomes.RAST.CDS.1568 or Pseudomonas_A_stutzeri_MAG_01__testmultiplegenomes.RAST.CDS.1799 or Pseudomonas_A_stutzeri_MAG_01__testmultiplegenomes.RAST.CDS.1800 or Pseudomonas_A_stutzeri_MAG_01__testmultiplegenomes.RAST.CDS.3381 or Pseudomonas_A_stutzeri_MAG_01__testmultiplegenomes.RAST.CDS.1164 or Pseudomonas_A_stutzeri_MAG_01__testmultiplegenomes.RAST.CDS.411.
- H2O + NAD + 4-Aminobutanal → NADH + 2 H+ + GABA in the cytosol_0. 4-aminobutanal:NAD+ 1-oxidoreductase (EC 1.2.1.-, 1.2.1.19, 1.2.1.3), encoded by Pseudomonas_A_stutzeri_MAG_01__testmultiplegenomes.RAST.CDS.1568 or Pseudomonas_A_stutzeri_MAG_01__testmultiplegenomes.RAST.CDS.1800 or Pseudomonas_A_stutzeri_MAG_01__testmultiplegenomes.RAST.CDS.1799 or Pseudomonas_A_stutzeri_MAG_01__testmultiplegenomes.RAST.CDS.411 or Pseudomonas_A_stutzeri_MAG_01__testmultiplegenomes.RAST.CDS.1164 or Pseudomonas_A_stutzeri_MAG_01__testmultiplegenomes.RAST.CDS.3381.
- H2O + 3 H+ + Allophanate → 2 CO2 + 2 NH3 in the cytosol_0. Urea-1-carboxylate amidohydrolase (EC 3.5.1.54), encoded by Pseudomonas_A_stutzeri_MAG_01__testmultiplegenomes.RAST.CDS.2579 or (Pseudomonas_A_stutzeri_MAG_01__testmultiplegenomes.RAST.CDS.3294 and Pseudomonas_A_stutzeri_MAG_01__testmultiplegenomes.RAST.CDS.3293).

Genes: Pseudomonas_A_stutzeri_MAG_01__testmultiplegenomes.RAST.CDS.3078, Pseudomonas_A_stutzeri_MAG_01__testmultiplegenomes.RAST.CDS.1369, Pseudomonas_A_stutzeri_MAG_01__testmultiplegenomes.RAST.CDS.2887, Pseudomonas_A_stutzeri_MAG_01__testmultiplegenomes.RAST.CDS.2696, Pseudomonas_A_stutzeri_MAG_01__testmultiplegenomes.RAST.CDS.1927, Pseudomonas_A_stutzeri_MAG_01__testmultiplegenomes.RAST.CDS.2360, Pseudomonas_A_stutzeri_MAG_01__testmultiplegenomes.RAST.CDS.3058, Pseudomonas_A_stutzeri_MAG_01__testmultiplegenomes.RAST.CDS.1856, Pseudomonas_A_stutzeri_MAG_01__testmultiplegenomes.RAST.CDS.3756, Pseudomonas_A_stutzeri_MAG_01__testmultiplegenomes.RAST.CDS.1928, Pseudomonas_A_stutzeri_MAG_01__testmultiplegenomes.RAST.CDS.1145, Pseudomonas_A_stutzeri_MAG_01__testmultiplegenomes.RAST.CDS.1694, Pseudomonas_A_stutzeri_MAG_01__testmultiplegenomes.RAST.CDS.68, Pseudomonas_A_stutzeri_MAG_01__testmultiplegenomes.RAST.CDS.1589, Pseudomonas_A_stutzeri_MAG_01__testmultiplegenomes.RAST.CDS.3505, Pseudomonas_A_stutzeri_MAG_01__testmultiplegenomes.RAST.CDS.4611, Pseudomonas_A_stutzeri_MAG_01__testmultiplegenomes.RAST.CDS.1330, Pseudomonas_A_stutzeri_MAG_01__testmultiplegenomes.RAST.CDS.51, Pseudomonas_A_stutzeri_MAG_01__testmultiplegenomes.RAST.CDS.2815, Pseudomonas_A_stutzeri_MAG_01__testmultiplegenomes.RAST.CDS.1600, Pseudomonas_A_stutzeri_MAG_01__testmultiplegenomes.RAST.CDS.2886, Pseudomonas_A_stutzeri_MAG_01__testmultiplegenomes.RAST.CDS.4661, Pseudomonas_A_stutzeri_MAG_01__testmultiplegenomes.RAST.CDS.3080, Pseudomonas_A_stutzeri_MAG_01__testmultiplegenomes.RAST.CDS.1568, Pseudomonas_A_stutzeri_MAG_01__testmultiplegenomes.RAST.CDS.1799, Pseudomonas_A_stutzeri_MAG_01__testmultiplegenomes.RAST.CDS.1800, Pseudomonas_A_stutzeri_MAG_01__testmultiplegenomes.RAST.CDS.3381, Pseudomonas_A_stutzeri_MAG_01__testmultiplegenomes.RAST.CDS.1164, Pseudomonas_A_stutzeri_MAG_01__testmultiplegenomes.RAST.CDS.411, Pseudomonas_A_stutzeri_MAG_01__testmultiplegenomes.RAST.CDS.459, Pseudomonas_A_stutzeri_MAG_01__testmultiplegenomes.RAST.CDS.4664, Pseudomonas_A_stutzeri_MAG_01__testmultiplegenomes.RAST.CDS.614, Pseudomonas_A_stutzeri_MAG_01__testmultiplegenomes.RAST.CDS.2579, Pseudomonas_A_stutzeri_MAG_01__testmultiplegenomes.RAST.CDS.3294, Pseudomonas_A_stutzeri_MAG_01__testmultiplegenomes.RAST.CDS.3293, Pseudomonas_A_stutzeri_MAG_01__testmultiplegenomes.RAST.CDS.4660, Pseudomonas_A_stutzeri_MAG_01__testmultiplegenomes.RAST.CDS.1588, Pseudomonas_A_stutzeri_MAG_01__testmultiplegenomes.RAST.CDS.1352, Pseudomonas_A_stutzeri_MAG_01__testmultiplegenomes.RAST.CDS.3671, Pseudomonas_A_stutzeri_MAG_01__testmultiplegenomes.RAST.CDS.3672